diethylphosphate degradation in an organism or community that the file does not name
Subsystem of GCA_040096145.1 (dienerlab/2026_strain_course), a genome-scale metabolic model of an organism or community that the file does not name. It holds 5 reactions and 7 genes.

1. Glycerone phosphate phosphohydrolase (alkaline optimum) (rxn00743_c0), EC 3.1.3.2, 3.1.3.1
   H2O + Glycerone-phosphate -> Phosphate + Glycerone  (cytosol)
   Genes: JBBMFH010000002_1_75 or JBBMFH010000003_1_84 or JBBMFH010000004_1_221 or JBBMFH010000007_1_137 or JBBMFH010000007_1_52 or JBBMFH010000017_1_114 or JBBMFH010000030_1_13

2. thiamin monophosphate phosphohydrolase (rxn01539_c0), EC 3.1.3.2, 3.1.3.1
   H2O + Thiamine phosphate -> Phosphate + Thiamin  (cytosol)
   Genes: JBBMFH010000002_1_75 or JBBMFH010000003_1_84 or JBBMFH010000004_1_221 or JBBMFH010000007_1_137 or JBBMFH010000007_1_52 or JBBMFH010000017_1_114 or JBBMFH010000030_1_13

3. 4-Nitrophenyl phosphate phosphohydrolase (rxn02166_c0), EC 3.1.3.2, 3.1.3.1
   H2O + 4-Nitrophenyl phosphate -> Phosphate + PNP  (cytosol)
   Genes: JBBMFH010000002_1_75 or JBBMFH010000003_1_84 or JBBMFH010000004_1_221 or JBBMFH010000007_1_137 or JBBMFH010000007_1_52 or JBBMFH010000017_1_114 or JBBMFH010000030_1_13

4. 2-Amino-4-hydroxy-6-(erythro-1,2,3-trihydroxypropyl) dihydropteridine triphosphate phosphohydrolase (alkaline optimum) (rxn03167_c0), EC 3.1.3.2, 3.1.3.1
   3 H2O + 7,8-Dihydroneopterin 3'-triphosphate -> 3 Phosphate + 2 H+ + Dihydroneopterin  (cytosol)
   Genes: JBBMFH010000002_1_75 or JBBMFH010000003_1_84 or JBBMFH010000004_1_221 or JBBMFH010000007_1_137 or JBBMFH010000007_1_52 or JBBMFH010000017_1_114 or JBBMFH010000030_1_13

5. alkaline phosphatase (rxn25123_c0), EC 3.1.3.2, 3.1.3.1
   H2O + ethylphosphate -> Phosphate + Ethanol  (cytosol)
   Genes: JBBMFH010000002_1_75 or JBBMFH010000003_1_84 or JBBMFH010000004_1_221 or JBBMFH010000007_1_137 or JBBMFH010000007_1_52 or JBBMFH010000017_1_114 or JBBMFH010000030_1_13